A KEGG organism pathway
Organism: Actinocatenispora thailandica (Prokaryotes > Bacteria > Actinomycetota > Actinocatenispora) (part 4 of 7)
Derived from the reference map by orthology, which does not show that the pathway is active here.

Reaction sequence 65 (genes listed for only part of it)
6) Hypoxanthine <=> Xanthine. Reaction R01768 or R01769. No gene is listed for this step.
7) Xanthine <=> Urate. Reaction R02103 or R02107. No gene is listed for this step.

Reaction sequence 66
1) Chorismate <=> Prephenate (R01715, EC 5.4.99.5). Catalysed by chorismate mutase: Athai_52530.
2) Prephenate <=> Phenylpyruvate. Prephenate <=> Phenylpyruvate + H2O + CO2 (R01373, EC 4.2.1.51). Catalysed by prephenate dehydratase: Athai_61590.
3) Phenylpyruvate <=> L-Phenylalanine. L-Phenylalanine + 2-Oxoglutarate <=> Phenylpyruvate + L-Glutamate (R00694, EC 2.6.1.9). Catalysed by histidinol-phosphate aminotransferase: hisC_1, hisC_2, pat.

Reaction sequence 67 (genes listed for only part of it)
1) Phosphoenolpyruvate <=> (2R)-O-Phospho-3-sulfolactate. (2R)-O-Phospho-3-sulfolactate <=> Sulfite + Phosphoenolpyruvate (R07476, EC 4.4.1.19). Catalysed by phosphosulfolactate synthase: Athai_13720.
2) (2R)-O-Phospho-3-sulfolactate <=> (2R)-3-Sulfolactate. (2R)-O-Phospho-3-sulfolactate + H2O <=> (2R)-3-Sulfolactate + Orthophosphate (R05789, EC 3.1.3.71). Catalysed by 2-phosphosulfolactate phosphatase: Athai_66070.
3) (2R)-3-Sulfolactate <=> 3-Sulfopyruvate. (2R)-3-Sulfolactate + NAD+ <=> 3-Sulfopyruvate + NADH + H+ (R07136, EC 1.1.1.37). Catalysed by malate dehydrogenase: mdh_1, mdh_2.
4) 3-Sulfopyruvate <=> Sulfoacetaldehyde. Reaction R05774. No gene is listed for this step.
5) Sulfoacetaldehyde <=> Coenzyme M. Reaction R09153. No gene is listed for this step.

Reaction sequence 68 (genes listed for only part of it)
1) Tetrahydrofolate <=> 5,10-Methylenetetrahydrofolate. 5,10-Methylenetetrahydrofolate + Glycine + H2O <=> Tetrahydrofolate + L-Serine (R00945, EC 2.1.2.1). Catalysed by glycine hydroxymethyltransferase: glyA_1 (Athai_07270), glyA_2 (Athai_26590).
2) 5,10-Methylenetetrahydrofolate <=> 5,10-Methenyltetrahydrofolate. 5,10-Methylenetetrahydrofolate + NADP+ <=> 5,10-Methenyltetrahydrofolate + NADPH (R01220, EC 1.5.1.5). Catalysed by methylenetetrahydrofolate dehydrogenase (NADP+) / methenyltetrahydrofolate cyclohydrolase: folD_1 (Athai_27290), folD_2 (Athai_52090).
3) 5,10-Methenyltetrahydrofolate <=> 10-Formyltetrahydrofolate. 5,10-Methenyltetrahydrofolate + H2O <=> 10-Formyltetrahydrofolate + H+ (R01655, EC 3.5.4.9). Catalysed by methylenetetrahydrofolate dehydrogenase (NADP+) / methenyltetrahydrofolate cyclohydrolase: folD_1, folD_2; methenyltetrahydrofolate cyclohydrolase: Athai_27280.
4) 10-Formyltetrahydrofolate <=> Tetrahydrofolate. Reaction R00943. No gene is listed for this step.

Reaction sequence 69 (genes listed for only part of it)
1) L-Histidine <=> Urocanate. L-Histidine <=> Urocanate + Ammonia (R01168, EC 4.3.1.3). Catalysed by histidine ammonia-lyase: hutH_1 (Athai_07380).
2) Urocanate <=> 4-Imidazolone-5-propanoate. 4-Imidazolone-5-propanoate <=> Urocanate + H2O (R02914, EC 4.2.1.49). Catalysed by urocanate hydratase: hutU (Athai_07420).
3) 4-Imidazolone-5-propanoate <=> N-Formimino-L-glutamate. 4-Imidazolone-5-propanoate + H2O <=> N-Formimino-L-glutamate (R02288, EC 3.5.2.7). Catalysed by imidazolonepropionase: hutI (Athai_07390).
4) N-Formimino-L-glutamate <=> N-Formyl-L-glutamate. Reaction R02286. No gene is listed for this step.
5) N-Formyl-L-glutamate <=> L-Glutamate. Reaction R00525. No gene is listed for this step.

Reaction sequence 70
1) Propanoyl-CoA <=> (S)-Methylmalonyl-CoA. ATP + Propanoyl-CoA + HCO3- <=> ADP + Orthophosphate + (S)-Methylmalonyl-CoA (R01859, EC 6.4.1.3). Catalysed by acetyl-CoA/propionyl-CoA/long-chain acyl-CoA carboxylase, biotin carboxylase, biotin carboxyl carrier protein: Athai_06620; propionyl-CoA/long-chain acyl-CoA carboxylase carboxyl transferase subunit: Athai_49990; acyl-CoA carboxylase epsilon subunit: Athai_50000.
2) (S)-Methylmalonyl-CoA <=> (R)-Methylmalonyl-CoA. (R)-Methylmalonyl-CoA <=> (S)-Methylmalonyl-CoA (R02765, EC 5.1.99.1). Catalysed by methylmalonyl-CoA/ethylmalonyl-CoA epimerase: mce (Athai_20740).
3) (R)-Methylmalonyl-CoA <=> Succinyl-CoA (R00833, EC 5.4.99.2). Catalysed by methylmalonyl-CoA mutase, N-terminal domain: Athai_06550.

Reaction sequence 71 (genes listed for only part of it)
1) Sulfate <=> Adenylyl sulfate. ATP + Sulfate <=> Diphosphate + Adenylyl sulfate (R00529, EC 2.7.7.4). Catalysed by sulfate adenylyltransferase subunit 1: Athai_04640; sulfate adenylyltransferase subunit 2: cysD (Athai_04630); sulfate adenylyltransferase: sopT (Athai_04800).
2) Adenylyl sulfate <=> 3'-Phosphoadenylyl sulfate. Reaction R00509. No gene is listed for this step.
3) 3'-Phosphoadenylyl sulfate <=> Sulfite. Thioredoxin + 3'-Phosphoadenylyl sulfate <=> Thioredoxin disulfide + Sulfite + Adenosine 3',5'-bisphosphate (R02021, EC 1.8.4.8). Catalysed by phosphoadenosine phosphosulfate reductase: cysH (Athai_43880).
4) Sulfite <=> Hydrogen sulfide. Hydrogen sulfide + 6 Oxidized ferredoxin + 3 H2O <=> Sulfite + 6 Reduced ferredoxin + 6 H+ (R00859, EC 1.8.7.1). Catalysed by sulfite reductase (ferredoxin): nirA (Athai_43900).

Reaction sequence 72 (genes listed for only part of it)
1) Pyruvate <=> (R)-2-Methylmalate. Reaction R07399. No gene is listed for this step.
2) (R)-2-Methylmalate <=> 2-Methylmaleate. (R)-2-Methylmalate <=> 2-Methylmaleate + H2O (R03896, EC 4.2.1.35). Catalysed by 3-isopropylmalate/(R)-2-methylmalate dehydratase large subunit: leuC; 3-isopropylmalate/(R)-2-methylmalate dehydratase small subunit: leuD.
3) 2-Methylmaleate <=> D-erythro-3-Methylmalate. 2-Methylmaleate + H2O <=> D-erythro-3-Methylmalate (R03898, EC 4.2.1.35). Catalysed by 3-isopropylmalate/(R)-2-methylmalate dehydratase large subunit: leuC; 3-isopropylmalate/(R)-2-methylmalate dehydratase small subunit: leuD.
4) D-erythro-3-Methylmalate <=> 2-Oxobutanoate. 2-Oxobutanoate + CO2 + NADH + H+ <=> D-erythro-3-Methylmalate + NAD+ (R00994, EC 1.1.1.85). Catalysed by 3-isopropylmalate dehydrogenase: leuB.

Reaction sequence 73 (genes listed for only part of it)
1) Glycine + NAD+ <=> ADP-5-ethyl-4-methylthiazole-2-carboxylate. Reaction R12026. No gene is listed for this step.
2) ADP-5-ethyl-4-methylthiazole-2-carboxylate <=> 2-(2-Carboxy-4-methylthiazol-5-yl)ethyl phosphate. Reaction R10711. No gene is listed for this step.
3) New starting compound: Aminoimidazole ribotide <=> 4-Amino-2-methyl-5-(phosphooxymethyl)pyrimidine. Reaction R03472. No gene is listed for this step.
4) 4-Amino-2-methyl-5-(phosphooxymethyl)pyrimidine <=> 4-Amino-5-hydroxymethyl-2-methylpyrimidine diphosphate. Reaction R04509 (Athai_31750), as in step 3 of reaction sequence 33.
5) 4-Amino-5-hydroxymethyl-2-methylpyrimidine diphosphate + 2-(2-Carboxy-4-methylthiazol-5-yl)ethyl phosphate <=> Thiamin monophosphate. 4-Amino-5-hydroxymethyl-2-methylpyrimidine diphosphate + 2-(2-Carboxy-4-methylthiazol-5-yl)ethyl phosphate <=> Thiamin monophosphate + Diphosphate + CO2 (R10712, EC 2.5.1.3). Catalysed by thiamine-phosphate pyrophosphorylase: thiE.
6) Thiamin monophosphate <=> Thiamin diphosphate. ATP + Thiamin monophosphate <=> ADP + Thiamin diphosphate (R00617, EC 2.7.4.16). Catalysed by thiamine-monophosphate kinase: thiL (Athai_22400).

Reaction sequence 74 (genes listed for only part of it)
1) 3-Phospho-D-glycerate <=> 3-Phosphonooxypyruvate. 3-Phospho-D-glycerate + NAD+ <=> 3-Phosphonooxypyruvate + NADH + H+ (R01513, EC 1.1.1.95). Catalysed by D-3-phosphoglycerate dehydrogenase / 2-oxoglutarate reductase: serA (Athai_32980), Athai_64310.
2) 3-Phosphonooxypyruvate <=> O-Phospho-L-serine. O-Phospho-L-serine + 2-Oxoglutarate <=> 3-Phosphonooxypyruvate + L-Glutamate (R04173, EC 2.6.1.52). Catalysed by phosphoserine aminotransferase: serC (Athai_03590).
3) O-Phospho-L-serine <=> L-Serine. Reaction R00582. No gene is listed for this step.

Reaction sequence 75 (genes listed for only part of it)
1) Nitrate <=> Nitrite. Nitrite + Acceptor + H2O <=> Nitrate + Reduced acceptor (R00798, EC 1.7.99.-). Catalysed by nitrate reductase / nitrite oxidoreductase, alpha subunit: Athai_10600; nitrate reductase / nitrite oxidoreductase, beta subunit: narH (Athai_10610); nitrate reductase gamma subunit: narI (Athai_10630). Alternatively: Nitrate + Hydroquinone <=> Nitrite + Quinone + H2O (R09497, EC 1.7.5.1). Catalysed by nitrate reductase / nitrite oxidoreductase, alpha subunit: Athai_10600; nitrate reductase / nitrite oxidoreductase, beta subunit: narH; nitrate reductase gamma subunit: narI.
2) Nitrite <=> Ammonia. Reaction R00787 or R05712. No gene is listed for this step.

Reaction sequence 76 (genes listed for only part of it)
1) GMP <=> Guanosine. GMP + H2O <=> Guanosine + Orthophosphate (R01227, EC 3.1.3.5). Catalysed by 5'-nucleotidase: Athai_56310; 5'-nucleotidase: Athai_32880; 5'-nucleotidase / UDP-sugar diphosphatase: Athai_43710.
2) Guanosine <=> Guanine. Guanosine + Orthophosphate <=> Guanine + alpha-D-Ribose 1-phosphate (R02147, EC 2.4.2.1). Catalysed by purine-nucleoside phosphorylase: deoD.
3) Guanine <=> Xanthine. Reaction R01676. No gene is listed for this step.
4) Xanthine <=> Urate. Reaction R02103 or R02107. No gene is listed for this step.

Reaction sequence 77 (genes listed for only part of it)
1) 1,6-Anhydro-N-acetyl-beta-muramate <=> N-Acetylmuramic acid 6-phosphate. ATP + 1,6-Anhydro-N-acetyl-beta-muramate + H2O <=> ADP + N-Acetylmuramic acid 6-phosphate (R12755, EC 2.7.1.170). Catalysed by anhydro-N-acetylmuramic acid kinase: anmK (Athai_34760).
2) N-Acetylmuramic acid 6-phosphate <=> N-Acetylmuramate. Reaction R11785. No gene is listed for this step.
3) N-Acetylmuramate <=> N-Acetylmuramic acid alpha-1-phosphate. Reaction R11024. No gene is listed for this step.
4) N-Acetylmuramic acid alpha-1-phosphate <=> UDP-N-acetylmuramate. N-Acetylmuramic acid alpha-1-phosphate + UTP <=> UDP-N-acetylmuramate + Diphosphate (R11025, EC 2.7.7.99). Catalysed by N-acetyl-alpha-D-muramate 1-phosphate uridylyltransferase: galF (Athai_42040).

Reaction sequence 78 (genes listed for only part of it)
1) Lycopene <=> gamma-Carotene (R05341, EC 5.5.1.19). Catalysed by lycopene beta-cyclase: Athai_04010.
2) gamma-Carotene <=> beta-Carotene (R03824, EC 5.5.1.19). Catalysed by lycopene beta-cyclase: Athai_04010.
3) beta-Carotene => beta-Cryptoxanthin. Reaction R07558. No gene is listed for this step.
4) beta-Cryptoxanthin => Zeaxanthin. Reaction R07559. No gene is listed for this step.

Further reactions
  Acetoacetyl-[acp] <=> (3R)-3-Hydroxybutanoyl-[acyl-carrier protein]. (3R)-3-Hydroxybutanoyl-[acyl-carrier protein] + NADP+ <=> Acetoacetyl-[acp] + NADPH + H+ (R04533, EC 1.1.1.100). Catalysed by 3-oxoacyl-[acyl-carrier protein] reductase: fabG_1 (Athai_00640), Athai_06460, Athai_08820, fabG_3 (Athai_18410), Athai_20310, Athai_22640, Athai_26100, fabG_4 (Athai_26310), fabG_5 (Athai_26730), Athai_29690, Athai_31240, Athai_33960, Athai_39770, Athai_40720, fabG_7 (Athai_40810), Athai_43450, fabG_9 (Athai_45530), Athai_47560, Athai_57750, Athai_61310, Athai_62000.
  But-2-enoyl-[acyl-carrier protein] <=> Butyryl-[acp]. Butyryl-[acp] + NADP+ <=> But-2-enoyl-[acyl-carrier protein] + NADPH + H+ (R04430, EC 1.3.1.104). Catalysed by enoyl-[acyl-carrier protein] reductase III: Athai_27180.
  Butyryl-[acp] + Malonyl-[acyl-carrier protein] <=> 3-Oxohexanoyl-[acp]. Butyryl-[acp] + Malonyl-[acyl-carrier protein] <=> 3-Oxohexanoyl-[acp] + CO2 + Acyl-carrier protein (R04952, EC 2.3.1.179). Catalysed by 3-oxoacyl-[acyl-carrier-protein] synthase II: Athai_06420, fabF, Athai_21910.
  3-Oxohexanoyl-[acp] <=> (3R)-3-Hydroxyhexanoyl-[acyl-carrier protein]. (3R)-3-Hydroxyhexanoyl-[acyl-carrier protein] + NADP+ <=> 3-Oxohexanoyl-[acp] + NADPH + H+ (R04953, EC 1.1.1.100). Catalysed by 3-oxoacyl-[acyl-carrier protein] reductase: fabG_1, Athai_06460, Athai_08820, fabG_3, Athai_20310, Athai_22640, Athai_26100, fabG_4, fabG_5, Athai_29690, Athai_31240, Athai_33960, Athai_39770, Athai_40720, fabG_7, Athai_43450, fabG_9, Athai_47560, Athai_57750, Athai_61310, Athai_62000.
  trans-Hex-2-enoyl-[acp] <=> Hexanoyl-[acp]. Hexanoyl-[acp] + NADP+ <=> trans-Hex-2-enoyl-[acp] + NADPH + H+ (R04956, EC 1.3.1.104). Catalysed by enoyl-[acyl-carrier protein] reductase III: Athai_27180.
  Hexanoyl-[acp] + Malonyl-[acyl-carrier protein] <=> 3-Oxooctanoyl-[acp]. Hexanoyl-[acp] + Malonyl-[acyl-carrier protein] <=> 3-Oxooctanoyl-[acp] + CO2 + Acyl-carrier protein (R04957, EC 2.3.1.179). Catalysed by 3-oxoacyl-[acyl-carrier-protein] synthase II: Athai_06420, fabF, Athai_21910.
  3-Oxooctanoyl-[acp] <=> (3R)-3-Hydroxyoctanoyl-[acyl-carrier protein]. (3R)-3-Hydroxyoctanoyl-[acyl-carrier protein] + NADP+ <=> 3-Oxooctanoyl-[acp] + NADPH + H+ (R04536, EC 1.1.1.100). Catalysed by 3-oxoacyl-[acyl-carrier protein] reductase: fabG_1, Athai_06460, Athai_08820, fabG_3, Athai_20310, Athai_22640, Athai_26100, fabG_4, fabG_5, Athai_29690, Athai_31240, Athai_33960, Athai_39770, Athai_40720, fabG_7, Athai_43450, fabG_9, Athai_47560, Athai_57750, Athai_61310, Athai_62000.
  trans-Oct-2-enoyl-[acp] <=> Octanoyl-[acp]. Octanoyl-[acp] + NADP+ <=> trans-Oct-2-enoyl-[acp] + NADPH + H+ (R04959, EC 1.3.1.104). Catalysed by enoyl-[acyl-carrier protein] reductase III: Athai_27180.
  Octanoyl-[acp] + Malonyl-[acyl-carrier protein] <=> 3-Oxodecanoyl-[acp]. Octanoyl-[acp] + Malonyl-[acyl-carrier protein] <=> 3-Oxodecanoyl-[acp] + CO2 + Acyl-carrier protein (R04960, EC 2.3.1.179). Catalysed by 3-oxoacyl-[acyl-carrier-protein] synthase II: Athai_06420, fabF, Athai_21910.
  3-Oxodecanoyl-[acp] <=> (3R)-3-Hydroxydecanoyl-[acyl-carrier protein]. (3R)-3-Hydroxydecanoyl-[acyl-carrier protein] + NADP+ <=> 3-Oxodecanoyl-[acp] + NADPH (R04534, EC 1.1.1.100). Catalysed by 3-oxoacyl-[acyl-carrier protein] reductase: fabG_1, Athai_06460, Athai_08820, fabG_3, Athai_20310, Athai_22640, Athai_26100, fabG_4, fabG_5, Athai_29690, Athai_31240, Athai_33960, Athai_39770, Athai_40720, fabG_7, Athai_43450, fabG_9, Athai_47560, Athai_57750, Athai_61310, Athai_62000.
  trans-Dec-2-enoyl-[acp] <=> Decanoyl-[acp]. Decanoyl-[acp] + NADP+ <=> trans-Dec-2-enoyl-[acp] + NADPH + H+ (R04962, EC 1.3.1.104). Catalysed by enoyl-[acyl-carrier protein] reductase III: Athai_27180.
  Decanoyl-[acp] + Malonyl-[acyl-carrier protein] <=> 3-Oxododecanoyl-[acp]. Decanoyl-[acp] + Malonyl-[acyl-carrier protein] <=> 3-Oxododecanoyl-[acp] + CO2 + Acyl-carrier protein (R04963, EC 2.3.1.179). Catalysed by 3-oxoacyl-[acyl-carrier-protein] synthase II: Athai_06420, fabF, Athai_21910.
  3-Oxododecanoyl-[acp] <=> (3R)-3-Hydroxydodecanoyl-[acyl-carrier protein]. (3R)-3-Hydroxydodecanoyl-[acyl-carrier protein] + NADP+ <=> 3-Oxododecanoyl-[acp] + NADPH + H+ (R04964, EC 1.1.1.100). Catalysed by 3-oxoacyl-[acyl-carrier protein] reductase: fabG_1, Athai_06460, Athai_08820, fabG_3, Athai_20310, Athai_22640, Athai_26100, fabG_4, fabG_5, Athai_29690, Athai_31240, Athai_33960, Athai_39770, Athai_40720, fabG_7, Athai_43450, fabG_9, Athai_47560, Athai_57750, Athai_61310, Athai_62000.
  trans-Dodec-2-enoyl-[acp] <=> Dodecanoyl-[acyl-carrier protein]. Dodecanoyl-[acyl-carrier protein] + NADP+ <=> trans-Dodec-2-enoyl-[acp] + NADPH + H+ (R04725, EC 1.3.1.104). Catalysed by enoyl-[acyl-carrier protein] reductase III: Athai_27180.
  Dodecanoyl-[acyl-carrier protein] + Malonyl-[acyl-carrier protein] <=> 3-Oxotetradecanoyl-[acp]. Dodecanoyl-[acyl-carrier protein] + Malonyl-[acyl-carrier protein] <=> 3-Oxotetradecanoyl-[acp] + CO2 + Acyl-carrier protein (R04726, EC 2.3.1.179). Catalysed by 3-oxoacyl-[acyl-carrier-protein] synthase II: Athai_06420, fabF, Athai_21910.
  3-Oxotetradecanoyl-[acp] <=> (3R)-3-Hydroxytetradecanoyl-[acyl-carrier protein]. (3R)-3-Hydroxytetradecanoyl-[acyl-carrier protein] + NADP+ <=> 3-Oxotetradecanoyl-[acp] + NADPH + H+ (R04566, EC 1.1.1.100). Catalysed by 3-oxoacyl-[acyl-carrier protein] reductase: fabG_1, Athai_06460, Athai_08820, fabG_3, Athai_20310, Athai_22640, Athai_26100, fabG_4, fabG_5, Athai_29690, Athai_31240, Athai_33960, Athai_39770, Athai_40720, fabG_7, Athai_43450, fabG_9, Athai_47560, Athai_57750, Athai_61310, Athai_62000.
  trans-Tetradec-2-enoyl-[acp] <=> Tetradecanoyl-[acp]. Tetradecanoyl-[acp] + NADP+ <=> trans-Tetradec-2-enoyl-[acp] + NADPH + H+ (R04967, EC 1.3.1.104). Catalysed by enoyl-[acyl-carrier protein] reductase III: Athai_27180.
  Tetradecanoyl-[acp] + Malonyl-[acyl-carrier protein] <=> 3-Oxohexadecanoyl-[acp]. Tetradecanoyl-[acp] + Malonyl-[acyl-carrier protein] <=> 3-Oxohexadecanoyl-[acp] + CO2 + Acyl-carrier protein (R04968, EC 2.3.1.179). Catalysed by 3-oxoacyl-[acyl-carrier-protein] synthase II: Athai_06420, fabF, Athai_21910.
  3-Oxohexadecanoyl-[acp] <=> (3R)-3-Hydroxypalmitoyl-[acyl-carrier protein]. (3R)-3-Hydroxypalmitoyl-[acyl-carrier protein] + NADP+ <=> 3-Oxohexadecanoyl-[acp] + NADPH + H+ (R04543, EC 1.1.1.100). Catalysed by 3-oxoacyl-[acyl-carrier protein] reductase: fabG_1, Athai_06460, Athai_08820, fabG_3, Athai_20310, Athai_22640, Athai_26100, fabG_4, fabG_5, Athai_29690, Athai_31240, Athai_33960, Athai_39770, Athai_40720, fabG_7, Athai_43450, fabG_9, Athai_47560, Athai_57750, Athai_61310, Athai_62000.
  trans-Hexadec-2-enoyl-[acp] <=> Hexadecanoyl-[acp]. Hexadecanoyl-[acp] + NADP+ <=> trans-Hexadec-2-enoyl-[acp] + NADPH + H+ (R04970, EC 1.3.1.104). Catalysed by enoyl-[acyl-carrier protein] reductase III: Athai_27180.
  3-Hydroxypropionyl-CoA <=> Propenoyl-CoA. 3-Hydroxypropionyl-CoA <=> Propenoyl-CoA + H2O (R03045, EC 4.2.1.17). Catalysed by enoyl-CoA hydratase: Athai_21420.
  Long-chain trans-2-enoyl-[acyl-carrier protein] => Long-chain acyl-[acyl-carrier protein]. Long-chain acyl-[acyl-carrier protein] + NAD+ <=> Long-chain trans-2-enoyl-[acyl-carrier protein] + NADH + H+ (R13261, EC 1.3.1.118). Catalysed by meromycolic acid enoyl-[acyl-carrier protein] reductase: Athai_06340, Athai_33150.
  Very-long-chain trans-2-enoyl-[acyl-carrier protein] => Very-long-chain acyl-[acyl-carrier protein]. Very-long-chain acyl-[acyl-carrier protein] + NAD+ <=> Very-long-chain trans-2-enoyl-[acyl-carrier protein] + NADH + H+ (R13265, EC 1.3.1.118). Catalysed by meromycolic acid enoyl-[acyl-carrier protein] reductase: Athai_06340, Athai_33150.
  Ultra-long-chain mono-unsaturated trans-2-enoyl-[acyl-carrier protein] <=> Ultra-long-chain mono-unsaturated acyl-[acyl-carrier protein]. Ultra-long-chain mono-unsaturated acyl-[acyl-carrier protein] + NAD+ <=> Ultra-long-chain mono-unsaturated trans-2-enoyl-[acyl-carrier protein] + NADH + H+ (R13269, EC 1.3.1.118). Catalysed by meromycolic acid enoyl-[acyl-carrier protein] reductase: Athai_06340, Athai_33150.
  Ultra-long-chain di-unsaturated trans-2-enoyl-[acyl-carrier protein] <=> Ultra-long-chain di-unsaturated acyl-[acyl-carrier protein]. Ultra-long-chain di-unsaturated acyl-[acyl-carrier protein] + NAD+ <=> Ultra-long-chain di-unsaturated trans-2-enoyl-[acyl-carrier protein] + NADH + H+ (R13273, EC 1.3.1.118). Catalysed by meromycolic acid enoyl-[acyl-carrier protein] reductase: Athai_06340, Athai_33150.
  2-Hydroxymuconate <=> gamma-Oxalocrotonate (R03966, EC 5.3.2.6). Catalysed by 4-oxalocrotonate tautomerase: Athai_47550.
  2-Hydroxy-5-methyl-cis,cis-muconate <=> 2-Oxo-5-methyl-cis-muconate (R05389, EC 5.3.2.6). Catalysed by 4-oxalocrotonate tautomerase: Athai_47550.
  3-Oxo-OPC8-CoA <=> OPC6-CoA. OPC6-CoA + Acetyl-CoA <=> CoA + 3-Oxo-OPC8-CoA (R07891, EC 2.3.1.16). Catalysed by acetyl-CoA acyltransferase: Athai_10010, fadA_1, fadA_3.
  3-Oxo-OPC6-CoA <=> OPC4-CoA. OPC4-CoA + Acetyl-CoA <=> CoA + 3-Oxo-OPC6-CoA (R07895, EC 2.3.1.16). Catalysed by acetyl-CoA acyltransferase: Athai_10010, fadA_1, fadA_3.
  3-Oxo-OPC4-CoA <=> (+)-7-Isojasmonic acid CoA. (+)-7-Isojasmonic acid CoA + Acetyl-CoA <=> CoA + 3-Oxo-OPC4-CoA (R07899, EC 2.3.1.16). Catalysed by acetyl-CoA acyltransferase: Athai_10010, fadA_1, fadA_3.
  (2S)-Ethylmalonyl-CoA <=> (2R)-Ethylmalonyl-CoA (R09979, EC 5.1.99.1). Catalysed by methylmalonyl-CoA/ethylmalonyl-CoA epimerase: mce.
  2-Oxoglutarate <=> L-Glutamate. L-Glutamate + NADP+ + H2O <=> 2-Oxoglutarate + Ammonia + NADPH + H+ (R00248, EC 1.4.1.13). Catalysed by glutamate synthase (NADPH) large chain: gltB (Athai_25050); glutamate synthase (NADPH) small chain: Athai_25060.
  5'-Methylthioadenosine <=> S-Methyl-5-thio-D-ribose 1-phosphate. 5'-Methylthioadenosine + Orthophosphate <=> Adenine + S-Methyl-5-thio-D-ribose 1-phosphate (R01402, EC 2.4.2.28). Catalysed by 5'-methylthioadenosine phosphorylase: Athai_08720.
  S-Methyl-5-thio-D-ribose 1-phosphate <=> S-Methyl-5-thio-D-ribulose 1-phosphate (R04420, EC 5.3.1.23). Catalysed by methylthioribose-1-phosphate isomerase: Athai_59280.
  Cobyrinate <=> Cob(II)yrinate a,c diamide. Cobyrinate + 2 L-Glutamine + 2 ATP + 2 H2O <=> Cob(II)yrinate a,c diamide + 2 L-Glutamate + 2 ADP + 2 Orthophosphate (R05815, EC 6.3.5.11). Catalysed by cobyrinic acid a,c-diamide synthase: cobB_2 (Athai_19260).
  trans-Anhydromevalonate 5-phosphate <=> Isopentenyl phosphate. trans-Anhydromevalonate 5-phosphate <=> Isopentenyl phosphate + CO2 (R12895, EC 4.1.1.126). Catalysed by flavin prenyltransferase: ubiX_1, ubiX_2.
  (5S,6S)-6-Amino-5-hydroxycyclohexa-1,3-diene-1-carboxylate <=> (1R,6S)-6-Amino-5-oxocyclohex-2-ene-1-carboxylate (R09707, EC 5.3.3.17). Catalysed by trans-2,3-dihydro-3-hydroxyanthranilate isomerase: Athai_16050, Athai_37480, Athai_38900, Athai_43480.
  5-Methylphenazine-1-carboxylate <=> Pyocyanine. 5-Methylphenazine-1-carboxylate + NADH + Oxygen <=> Pyocyanine + NAD+ + CO2 + H2O (R11346, EC 1.14.13.218). Catalysed by 5-methylphenazine-1-carboxylate 1-monooxygenase: Athai_51270.
  Dolichyl phosphate D-mannose + [Protein]-L-serine <=> (Man)1 (Ser/Thr)1. Dolichyl phosphate D-mannose + [Protein]-L-serine <=> Dolichyl phosphate + G13027 (R07620, EC 2.4.1.109). Catalysed by dolichyl-phosphate-mannose-protein mannosyltransferase: Athai_04370.
  5-Oxopentanoate <=> Glutarate. 5-Oxopentanoate + NAD+ + H2O <=> Glutarate + NADH + H+ (R02401, EC 1.2.1.20). Catalysed by succinate-semialdehyde dehydrogenase / glutarate-semialdehyde dehydrogenase: Athai_21690, gabD, Athai_35270.
  Glutaryl-CoA <=> Crotonoyl-CoA. Glutaryl-CoA + Electron-transferring flavoprotein <=> Crotonoyl-CoA + Reduced electron-transferring flavoprotein + CO2 (R02488, EC 1.3.8.6). Catalysed by glutaryl-CoA dehydrogenase: Athai_29340.
  (1R,6R)-6-Hydroxy-2-succinylcyclohexa-2,4-diene-1-carboxylate <=> 2-Succinylbenzoate. 2-Succinylbenzoate + H2O <=> (1R,6R)-6-Hydroxy-2-succinylcyclohexa-2,4-diene-1-carboxylate (R04031, EC 4.2.1.113). Catalysed by o-succinylbenzoate synthase: menC (Athai_45310).
  L-2-Aminoadipate <=> 2-Oxoadipate. L-2-Aminoadipate + 2-Oxoglutarate <=> 2-Oxoadipate + L-Glutamate (R01939, EC 2.6.1.39). Catalysed by 2-aminoadipate transaminase: Athai_63190, avtA (Athai_63900).
  Hydrogenobyrinate <=> Hydrogenobyrinate a,c diamide. Hydrogenobyrinate + 2 L-Glutamine + 2 ATP + 2 H2O <=> Hydrogenobyrinate a,c diamide + 2 Orthophosphate + 2 L-Glutamate + 2 ADP (R05224, EC 6.3.5.9). Catalysed by cobyrinic acid a,c-diamide synthase: cobB_2.
  D-Glycerate <=> 2-Phospho-D-glycerate. D-Glycerate + ATP <=> 2-Phospho-D-glycerate + ADP (R08572, EC 2.7.1.165). Catalysed by glycerate 2-kinase: Athai_42240.
  2-Phosphoglycolate <=> Glycolate. 2-Phosphoglycolate + H2O <=> Glycolate + Orthophosphate (R01334, EC 3.1.3.18). Catalysed by phosphoglycolate phosphatase: Athai_36850, Athai_50780.
  Glycolate + Oxygen <=> Glyoxylate + Hydrogen peroxide (R00475, EC 1.1.3.15). Catalysed by glycolate dehydrogenase FAD-linked subunit: glcD_1 (Athai_36530), glcD_2 (Athai_57360); glycolate dehydrogenase FAD-binding subunit: glcE (Athai_57370); glycolate dehydrogenase iron-sulfur subunit: glcF_1 (Athai_36520), glcF_2 (Athai_57380).
  Glyoxylate + L-Glutamate <=> 2-Oxoglutarate + Glycine. Glycine + 2-Oxoglutarate <=> Glyoxylate + L-Glutamate (R00372, EC 2.6.1.-). Catalysed by 2-aminoadipate transaminase: Athai_63190, avtA.
  Glyoxylate <=> Glycine. L-Alanine + Glyoxylate <=> Pyruvate + Glycine (R00369, EC 2.6.1.-). Catalysed by 2-aminoadipate transaminase: Athai_63190, avtA.
  Malonyl-[acp] methyl ester <=> 3-Ketoglutaryl-[acp] methyl ester. Malonyl-[acp] methyl ester + Malonyl-[acyl-carrier protein] <=> 3-Ketoglutaryl-[acp] methyl ester + CO2 + Acyl-carrier protein (R10115, EC 2.3.1.179). Catalysed by 3-oxoacyl-[acyl-carrier-protein] synthase II: Athai_06420, fabF, Athai_21910.
  3-Ketoglutaryl-[acp] methyl ester <=> 3-Hydroxyglutaryl-[acp] methyl ester. 3-Ketoglutaryl-[acp] methyl ester + NADPH + H+ <=> 3-Hydroxyglutaryl-[acp] methyl ester + NADP+ (R10116, EC 1.1.1.100). Catalysed by 3-oxoacyl-[acyl-carrier protein] reductase: fabG_1, Athai_06460, Athai_08820, fabG_3, Athai_20310, Athai_22640, Athai_26100, fabG_4, fabG_5, Athai_29690, Athai_31240, Athai_33960, Athai_39770, Athai_40720, fabG_7, Athai_43450, fabG_9, Athai_47560, Athai_57750, Athai_61310, Athai_62000.
  Glutaryl-[acp] methyl ester <=> 3-Ketopimeloyl-[acp] methyl ester. Glutaryl-[acp] methyl ester + Malonyl-[acyl-carrier protein] <=> 3-Ketopimeloyl-[acp] methyl ester + CO2 + Acyl-carrier protein (R10119, EC 2.3.1.179). Catalysed by 3-oxoacyl-[acyl-carrier-protein] synthase II: Athai_06420, fabF, Athai_21910.
  3-Ketopimeloyl-[acp] methyl ester <=> 3-Hydroxypimeloyl-[acp] methyl ester. 3-Ketopimeloyl-[acp] methyl ester + NADPH + H+ <=> 3-Hydroxypimeloyl-[acp] methyl ester + NADP+ (R10120, EC 1.1.1.100). Catalysed by 3-oxoacyl-[acyl-carrier protein] reductase: fabG_1, Athai_06460, Athai_08820, fabG_3, Athai_20310, Athai_22640, Athai_26100, fabG_4, fabG_5, Athai_29690, Athai_31240, Athai_33960, Athai_39770, Athai_40720, fabG_7, Athai_43450, fabG_9, Athai_47560, Athai_57750, Athai_61310, Athai_62000.
  D-Ribulose 1-phosphate <=> Glycerone phosphate. D-Ribulose 1-phosphate <=> Glycerone phosphate + Glycolaldehyde (R12696, EC 4.1.2.17). Catalysed by L-fuculose-phosphate aldolase: Athai_66790.
  Demethylmenaquinol <=> Menaquinol. Demethylmenaquinol + S-Adenosyl-L-methionine <=> Menaquinol + S-Adenosyl-L-homocysteine (R09736, EC 2.1.1.163). Catalysed by demethylmenaquinone methyltransferase / 2-methoxy-6-polyprenyl-1,4-benzoquinol methylase: menG.
  UDP-glucose <=> UDP-glucuronate. UDP-glucose + H2O + 2 NAD+ <=> UDP-glucuronate + 2 NADH + 2 H+ (R00286, EC 1.1.1.22). Catalysed by UDPglucose 6-dehydrogenase: Athai_49800.
  Xylitol <=> D-Xylulose. Xylitol + NAD+ <=> D-Xylulose + NADH + H+ (R01896, EC 1.1.1.14). Catalysed by L-iditol 2-dehydrogenase: Athai_37180.
  D-Xylulose <=> D-Xylulose 5-phosphate. ATP + D-Xylulose <=> ADP + D-Xylulose 5-phosphate (R01639, EC 2.7.1.17). Catalysed by xylulokinase: Athai_26260, xylB (Athai_32030).
  trans-Cinnamate <=> cis-3-(3-Carboxyethenyl)-3,5-cyclohexadiene-1,2-diol. trans-Cinnamate + Oxygen + NADH + H+ <=> cis-3-(3-Carboxyethenyl)-3,5-cyclohexadiene-1,2-diol + NAD+ (R06783, EC 1.14.12.19). Catalysed by 3-phenylpropionate/trans-cinnamate dioxygenase ferredoxin reductase component: Athai_40100; 3-phenylpropionate/trans-cinnamate dioxygenase ferredoxin component: Athai_25950.
  Glycine <=> Iminoglycine. Glycine + Oxygen <=> Iminoglycine + Hydrogen peroxide (R07463, EC 1.4.3.19). Catalysed by glycine oxidase: goxB (Athai_47900).
  L-Galactose <=> L-Galactono-1,4-lactone. L-Galactose + NAD+ <=> L-Galactono-1,4-lactone + NADH + H+ (R07675, EC 1.1.1.122). Catalysed by D-threo-aldose 1-dehydrogenase: Athai_20100.
  Isopenicillin N <=> Penicillin N (R04147, EC 5.1.1.17). Catalysed by isopenicillin-N epimerase: Athai_23090.
  5,10-Methylenetetrahydromethanopterin <=> 5-Methyl-5,6,7,8-tetrahydromethanopterin. 5,10-Methylenetetrahydromethanopterin + Reduced coenzyme F420 <=> 5-Methyl-5,6,7,8-tetrahydromethanopterin + Coenzyme F420 (R04464, EC 1.5.98.2). Catalysed by 5,10-methylenetetrahydromethanopterin reductase: Athai_11400.
  Anthraniloyl-CoA <=> 2-Methylquinolin-4-ol. Anthraniloyl-CoA + 2 Malonyl-CoA <=> 2-Methylquinolin-4-ol + 3 CO2 + 3 CoA (R12049, EC 2.3.1.-). Catalysed by acyl carrier protein: Athai_06430, Athai_09140, acpP (Athai_19920), Athai_39740.
  Indoleglycerol phosphate <=> Indole. Indoleglycerol phosphate <=> Indole + D-Glyceraldehyde 3-phosphate (R02340, EC 4.2.1.20). Catalysed by tryptophan synthase alpha chain: trpA; tryptophan synthase beta chain: trpB.
  Acetate <=> Acetyl phosphate. ATP + Acetate <=> ADP + Acetyl phosphate (R00315, EC 2.7.2.1). Catalysed by acetate kinase: ackA_1 (Athai_06970), ackA_2 (Athai_37130).
  Acetate <=> Acetyl-CoA. ATP + Acetate + CoA <=> AMP + Diphosphate + Acetyl-CoA (R00235, EC 6.2.1.1). Catalysed by acetyl-CoA synthetase: Athai_01960, Athai_09100, acs_2 (Athai_36110).
  5,10-Methylenetetrahydrofolate <=> 5-Methyltetrahydrofolate. 5-Methyltetrahydrofolate + NAD+ <=> 5,10-Methylenetetrahydrofolate + NADH + H+ (R07168, EC 1.5.1.54). Catalysed by methylenetetrahydrofolate reductase (NADH): Athai_24250.
  2-Oxo-3-hydroxy-4-phosphobutanoate <=> O-Phospho-4-hydroxy-L-threonine. O-Phospho-4-hydroxy-L-threonine + 2-Oxoglutarate <=> 2-Oxo-3-hydroxy-4-phosphobutanoate + L-Glutamate (R05085, EC 2.6.1.52). Catalysed by phosphoserine aminotransferase: serC.
  Pyridoxine phosphate <=> Pyridoxal phosphate. Pyridoxine phosphate + Oxygen <=> Hydrogen peroxide + Pyridoxal phosphate (R00278, EC 1.4.3.5). Catalysed by pyridoxamine 5'-phosphate oxidase: pdxH (Athai_03610).
  L-4-Hydroxyphenylglycine + L-Arginine + L-Serine <=> Nocardicin G. 5 ATP + 3 L-4-Hydroxyphenylglycine + L-Arginine + L-Serine + H2O <=> 5 AMP + 5 Diphosphate + Nocardicin G + L-4-Hydroxyphenylglycyl-L-arginine (R10880). Catalysed by MbtH protein: Athai_13640, Athai_14000, mbtH (Athai_48780).
  D-Galactonate <=> 2-Dehydro-3-deoxy-D-galactonate. D-Galactonate <=> 2-Dehydro-3-deoxy-D-galactonate + H2O (R03033, EC 4.2.1.6). Catalysed by galactonate dehydratase: Athai_16780, Athai_39150, dgoA (Athai_59440).
  Thiamin monophosphate <=> Thiamine. Thiamin monophosphate + H2O <=> Thiamine + Orthophosphate (R02135, EC 3.1.3.100). Catalysed by ribosome biogenesis GTPase / thiamine phosphate phosphatase: rsgA (Athai_25650), Athai_44160.
  UDP-N-acetyl-alpha-D-glucosamine <=> UDP-2-acetamido-2,6-dideoxy-beta-L-arabino-hexos-4-ulose. UDP-N-acetyl-alpha-D-glucosamine <=> UDP-2-acetamido-2,6-dideoxy-beta-L-arabino-hexos-4-ulose + H2O (R09697, EC 4.2.1.115). Catalysed by UDP-N-acetylglucosamine 4,6-dehydratase: rkpL (Athai_39690).
  2-trans,6-trans-Farnesal <=> Farnesoic acid. 2-trans,6-trans-Farnesal + NAD+ + H2O <=> Farnesoic acid + NADH + H+ (R08146, EC 1.2.1.3). Catalysed by aldehyde dehydrogenase (NAD+): Athai_06250.
  3-Ureidopropionate <=> beta-Alanine. 3-Ureidopropionate + H2O <=> beta-Alanine + CO2 + Ammonia (R00905, EC 3.5.1.6). Catalysed by beta-ureidopropionase / N-carbamoyl-L-amino-acid hydrolase: Athai_07410.
  (R)-3-Ureidoisobutyrate <=> (R)-3-Amino-2-methylpropanoate. (R)-3-Ureidoisobutyrate + H2O <=> (R)-3-Amino-2-methylpropanoate + CO2 + Ammonia (R04666, EC 3.5.1.6). Catalysed by beta-ureidopropionase / N-carbamoyl-L-amino-acid hydrolase: Athai_07410.
  Pimeloyl-[acyl-carrier protein] <=> 8-Amino-7-oxononanoate. Pimeloyl-[acyl-carrier protein] + L-Alanine <=> 8-Amino-7-oxononanoate + Acyl-carrier protein + CO2 (R10124, EC 2.3.1.47). Catalysed by 8-amino-7-oxononanoate synthase: bioF (Athai_18730).
  Pimeloyl-CoA <=> 8-Amino-7-oxononanoate. Pimeloyl-CoA + L-Alanine <=> 8-Amino-7-oxononanoate + CoA + CO2 (R03210, EC 2.3.1.47). Catalysed by 8-amino-7-oxononanoate synthase: bioF.
  Maleic acid <=> Fumarate (R01087, EC 5.2.1.1). Catalysed by maleate isomerase: Athai_26460.
  L-Threonine <=> 2-Oxobutanoate. L-Threonine <=> 2-Oxobutanoate + Ammonia (R00996, EC 4.3.1.19). Catalysed by threonine dehydratase: Athai_19850, Athai_20890.
  (Gal)1 (GlcNAc)2 (S)1 <=> (Gal)1 (GlcNAc)1 (S)1. G13074 + H2O <=> G01391 + N-Acetyl-D-glucosamine (R07809, EC 3.2.1.52). Catalysed by hexosaminidase: Athai_43010.
  (Gal)1 (GlcNAc)2 (S)2 <=> (Gal)1 (GlcNAc)1 (S)1. G13073 + H2O <=> G01391 + N-Acetyl-D-glucosamine 6-sulfate (R07810, EC 3.2.1.52). Catalysed by hexosaminidase: Athai_43010.
  L-Cystathionine <=> L-Cysteine. L-Cystathionine + H2O <=> L-Cysteine + Ammonia + 2-Oxobutanoate (R01001, EC 4.4.1.1). Catalysed by cystathionine gamma-lyase: cysA (Athai_22330).
  Very-long-chain acyl-CoA <=> Very-long-chain alpha-carboxyacyl-CoA. ATP + Very-long-chain acyl-CoA + HCO3- <=> ADP + Orthophosphate + Very-long-chain alpha-carboxyacyl-CoA (R13256, EC 6.4.1.-). Catalysed by acetyl-CoA/propionyl-CoA/long-chain acyl-CoA carboxylase, biotin carboxylase, biotin carboxyl carrier protein: Athai_06620; propionyl-CoA/long-chain acyl-CoA carboxylase carboxyl transferase subunit: Athai_49990; acyl-CoA carboxylase epsilon subunit: Athai_50000.
  L-Arginine <=> L-Ornithine + Urea. L-Arginine + H2O <=> L-Ornithine + Urea (R00551, EC 3.5.3.1). Catalysed by arginase: Athai_20960, Athai_60870.
  D-Glyceraldehyde <=> D-Glycerate. D-Glyceraldehyde + H2O + Oxidized ferredoxin <=> D-Glycerate + H+ + Reduced ferredoxin (R08571, EC 1.2.7.5). Catalysed by aldehyde:ferredoxin oxidoreductase: Athai_20140.
  3-Oxopropanoate <=> Acetyl-CoA. 3-Oxopropanoate + CoA + NAD+ <=> Acetyl-CoA + CO2 + NADH + H+ (R00705, EC 1.2.1.18, 1.2.1.27). Catalysed by malonate-semialdehyde dehydrogenase (acetylating) / methylmalonate-semialdehyde dehydrogenase: mmsA (Athai_34330).
  3-Oxopropanoate <=> Acetyl-CoA. 3-Oxopropanoate + CoA + NADP+ <=> Acetyl-CoA + CO2 + NADPH + H+ (R00706, EC 1.2.1.18). Catalysed by malonate-semialdehyde dehydrogenase (acetylating) / methylmalonate-semialdehyde dehydrogenase: mmsA.
  Cyclohexane-1-carboxylate <=> Cyclohexane-1-carbonyl-CoA. Cyclohexane-1-carboxylate + CoA + ATP <=> Cyclohexane-1-carbonyl-CoA + AMP + Diphosphate (R05620, EC 6.2.1.-). Catalysed by cyclohexanecarboxylate-CoA ligase: Athai_27160, Athai_62050.

The pathway described above: Metabolic pathways - Actinocatenispora thailandica
KEGG pathway atl01100
